A KEGG organism pathway
Organism: Desulfuromonas sp. AOP6 (Prokaryotes > Bacteria > Thermodesulfobacteriota > Desulfuromonas) (part 3 of 6)
The steps and any description are KEGG's general ones. This genome's genes are matched to them by orthology.

Reaction sequence 32:
(2) O-Acetyl-L-serine + Hydrogen sulfide <=> L-Cysteine. O-Acetyl-L-serine + Hydrogen sulfide <=> L-Cysteine + Acetate (R00897, EC 2.5.1.47). Catalysed by cysteine synthase: cysK_1 (AOP6_0504), cysK_2 (AOP6_1688).

Reaction sequence 33:
(1) Acetyl-CoA <=> Acetyl phosphate. Acetyl-CoA + Orthophosphate <=> CoA + Acetyl phosphate (R00230, EC 2.3.1.8). Catalysed by phosphate acetyltransferase: pta (AOP6_0755).
(2) Acetyl phosphate <=> Acetate. ATP + Acetate <=> ADP + Acetyl phosphate (R00315, EC 2.7.2.1). Catalysed by acetate kinase: ackA_1 (AOP6_0756), ackA_2 (AOP6_2423).

Reaction sequence 34:
(1) (S)-Malate <=> Pyruvate + CO2. (S)-Malate + NADP+ <=> Pyruvate + CO2 + NADPH + H+ (R00216, EC 1.1.1.40). Catalysed by malate dehydrogenase (oxaloacetate-decarboxylating)(NADP+): maeB (AOP6_1236).
(2) Pyruvate <=> Phosphoenolpyruvate. ATP + Pyruvate + Orthophosphate <=> AMP + Phosphoenolpyruvate + Diphosphate (R00206, EC 2.7.9.1). Catalysed by pyruvate, orthophosphate dikinase: ppdK (AOP6_0682).

Reaction sequence 35:
(1) UDP-glucose <=> UDP-glucuronate. UDP-glucose + H2O + 2 NAD+ <=> UDP-glucuronate + 2 NADH + 2 H+ (R00286, EC 1.1.1.22). Catalysed by UDPglucose 6-dehydrogenase: AOP6_1859.
(2) UDP-glucuronate <=> UDP-D-galacturonate (R01385, EC 5.1.3.6). Catalysed by UDP-glucuronate 4-epimerase: uge (AOP6_1858).

Reaction sequence 36 (genes listed for only part of it):
(1) Acetyl-CoA <=> Pyruvate. Reaction R01196 (AOP6_0041, vorA, korA, AOP6_0042, vorB, korB, por_1, por_2), as in the alternative to steps 1-3 of reaction sequence 25. Alternatively: Reaction R10866 (por_1, por_2), as in the alternative to steps 1-3 of reaction sequence 25.
(2) Pyruvate <=> Phosphoenolpyruvate. ATP + Pyruvate + H2O <=> AMP + Phosphoenolpyruvate + Orthophosphate (R00199, EC 2.7.9.2). Catalysed by pyruvate, water dikinase: ppsA (AOP6_2638). Alternatively: Reaction R00206 (ppdK), as in step 2 of reaction sequence 34.
(3) Phosphoenolpyruvate <=> Oxaloacetate. Reaction R00345. No gene is listed for this step.
Alternative to steps 2-3: Pyruvate <=> Oxaloacetate. ATP + Pyruvate + HCO3- <=> ADP + Orthophosphate + Oxaloacetate (R00344, EC 6.4.1.1). Catalysed by pyruvate carboxylase: pyc (AOP6_1371).
(4) Oxaloacetate <=> (S)-Malate. Reaction R00342 (mdh), as in step 10 of reaction sequence 3.
(5) (S)-Malate <=> Fumarate. Reaction R01082 (fumB, fumC), as in step 9 of reaction sequence 3.
(6) Fumarate <=> Succinate. Reaction R02164 (frdA, frdB, frdC), as in step 8 of reaction sequence 3.
(7) Succinate <=> Succinyl-CoA. Reaction R00405 (sucD, sucC), as in step 7 of reaction sequence 3.
(8) Succinyl-CoA <=> 2-Oxoglutarate. Reaction R01197 (AOP6_0041, vorA, korA, AOP6_0042, vorB, korB, vorD, korD, vorC, korC), as in the alternative to steps 4-5 of reaction sequence 3.
(9) 2-Oxoglutarate <=> Isocitrate. Reaction R00267 (icd), as in step 3 of reaction sequence 3.
(10) Isocitrate <=> cis-Aconitate. Reaction R01900 (acnB, AOP6_2587), as in step 2 of reaction sequence 3.
(11) cis-Aconitate <=> Citrate. Reaction R01325 (acnB, AOP6_2587), as in step 2 of reaction sequence 3.
(12) Citrate <=> (3S)-Citryl-CoA. Reaction R01322. No gene is listed for this step.
(13) (3S)-Citryl-CoA <=> Oxaloacetate + Acetyl-CoA. Reaction R00354. No gene is listed for this step.

Reaction sequence 37 (genes listed for only part of it):
(1) 5-Phospho-alpha-D-ribose 1-diphosphate + L-Glutamine <=> 5-Phosphoribosylamine. 5-Phosphoribosylamine + Diphosphate + L-Glutamate <=> L-Glutamine + 5-Phospho-alpha-D-ribose 1-diphosphate + H2O (R01072, EC 2.4.2.14). Catalysed by amidophosphoribosyltransferase: purF (AOP6_1325).
(2) 5-Phosphoribosylamine <=> 5'-Phosphoribosylglycinamide. ATP + 5-Phosphoribosylamine + Glycine <=> ADP + Orthophosphate + 5'-Phosphoribosylglycinamide (R04144, EC 6.3.4.13). Catalysed by phosphoribosylamine---glycine ligase: purD (AOP6_2345).
(3) 5'-Phosphoribosylglycinamide <=> 5'-Phosphoribosyl-N-formylglycinamide. 10-Formyltetrahydrofolate + 5'-Phosphoribosylglycinamide <=> Tetrahydrofolate + 5'-Phosphoribosyl-N-formylglycinamide (R04325, EC 2.1.2.2). Catalysed by phosphoribosylglycinamide formyltransferase 1: purN (AOP6_1848).
(4) 5'-Phosphoribosyl-N-formylglycinamide <=> 2-(Formamido)-N1-(5'-phosphoribosyl)acetamidine. ATP + 5'-Phosphoribosyl-N-formylglycinamide + L-Glutamine + H2O <=> ADP + Orthophosphate + 2-(Formamido)-N1-(5'-phosphoribosyl)acetamidine + L-Glutamate (R04463, EC 6.3.5.3). Catalysed by phosphoribosylformylglycinamidine synthase subunit PurQ / glutaminase: purQ (AOP6_1324); phosphoribosylformylglycinamidine synthase subunit PurSL: purSL (AOP6_1323).
(5) 2-(Formamido)-N1-(5'-phosphoribosyl)acetamidine <=> Aminoimidazole ribotide. ATP + 2-(Formamido)-N1-(5'-phosphoribosyl)acetamidine <=> ADP + Orthophosphate + Aminoimidazole ribotide (R04208, EC 6.3.3.1). Catalysed by phosphoribosylformylglycinamidine cyclo-ligase: purM (AOP6_1847).
(6) Aminoimidazole ribotide <=> 5-Carboxyamino-1-(5-phospho-D-ribosyl)imidazole. Reaction R07404. No gene is listed for this step.
(7) 5-Carboxyamino-1-(5-phospho-D-ribosyl)imidazole <=> 1-(5-Phospho-D-ribosyl)-5-amino-4-imidazolecarboxylate (R07405, EC 5.4.99.18). Catalysed by 5-(carboxyamino)imidazole ribonucleotide mutase: purE-2_1 (AOP6_0595), purE-2_2 (AOP6_2965).
(8) 1-(5-Phospho-D-ribosyl)-5-amino-4-imidazolecarboxylate <=> 1-(5'-Phosphoribosyl)-5-amino-4-(N-succinocarboxamide)-imidazole. ATP + 1-(5-Phospho-D-ribosyl)-5-amino-4-imidazolecarboxylate + L-Aspartate <=> ADP + Orthophosphate + 1-(5'-Phosphoribosyl)-5-amino-4-(N-succinocarboxamide)-imidazole (R04591, EC 6.3.2.6). Catalysed by phosphoribosylaminoimidazole-succinocarboxamide synthase: purC_1 (AOP6_0593), purC_2 (AOP6_2085).
(9) 1-(5'-Phosphoribosyl)-5-amino-4-(N-succinocarboxamide)-imidazole <=> 1-(5'-Phosphoribosyl)-5-amino-4-imidazolecarboxamide. 1-(5'-Phosphoribosyl)-5-amino-4-(N-succinocarboxamide)-imidazole <=> Fumarate + 1-(5'-Phosphoribosyl)-5-amino-4-imidazolecarboxamide (R04559, EC 4.3.2.2). Catalysed by adenylosuccinate lyase: purB.
(10) 1-(5'-Phosphoribosyl)-5-amino-4-imidazolecarboxamide <=> 1-(5'-Phosphoribosyl)-5-formamido-4-imidazolecarboxamide. 10-Formyltetrahydrofolate + 1-(5'-Phosphoribosyl)-5-amino-4-imidazolecarboxamide <=> Tetrahydrofolate + 1-(5'-Phosphoribosyl)-5-formamido-4-imidazolecarboxamide (R04560, EC 2.1.2.3). Catalysed by phosphoribosylaminoimidazolecarboxamide formyltransferase / IMP cyclohydrolase: purH (AOP6_2346).
(11) 1-(5'-Phosphoribosyl)-5-formamido-4-imidazolecarboxamide <=> IMP. IMP + H2O <=> 1-(5'-Phosphoribosyl)-5-formamido-4-imidazolecarboxamide (R01127, EC 3.5.4.10). Catalysed by phosphoribosylaminoimidazolecarboxamide formyltransferase / IMP cyclohydrolase: purH.

Reaction sequence 38 (genes listed for only part of it):
(1) CO2 + D-Ribulose 1,5-bisphosphate <=> 3-Phospho-D-glycerate. Reaction R00024. No gene is listed for this step.
(2) 3-Phospho-D-glycerate <=> 3-Phospho-D-glyceroyl phosphate. Reaction R01512 (AOP6_1319), as in step 7 of reaction sequence 5.
(3) 3-Phospho-D-glyceroyl phosphate <=> D-Glyceraldehyde 3-phosphate. Reaction R01061 (gapA, AOP6_2354), as in step 6 of reaction sequence 5.
(4) D-Glyceraldehyde 3-phosphate <=> Glycerone phosphate. Reaction R01015 (tpi), as in step 5 of reaction sequence 5.
(5) D-Glyceraldehyde 3-phosphate + Glycerone phosphate <=> D-Fructose 1,6-bisphosphate. Reaction R01068 (fbaA), as in step 4 of reaction sequence 5.
(6) D-Fructose 1,6-bisphosphate <=> D-Fructose 6-phosphate. Reaction R00762 (fbp), as in step 8 of reaction sequence 9.
(7) D-Fructose 6-phosphate + D-Glyceraldehyde 3-phosphate <=> D-Erythrose 4-phosphate + D-Xylulose 5-phosphate (R01067, EC 2.2.1.1). Catalysed by transketolase: tklB (AOP6_2439), tklA (AOP6_2440), tkt (AOP6_2885).
(8) D-Erythrose 4-phosphate + Glycerone phosphate <=> Sedoheptulose 1,7-bisphosphate. Sedoheptulose 1,7-bisphosphate <=> Glycerone phosphate + D-Erythrose 4-phosphate (R01829, EC 4.1.2.13). Catalysed by fructose-bisphosphate aldolase, class II: fbaA.
(9) From the product of step 7: D-Erythrose 4-phosphate + D-Fructose 6-phosphate <=> Sedoheptulose 7-phosphate + D-Glyceraldehyde 3-phosphate. Sedoheptulose 7-phosphate + D-Glyceraldehyde 3-phosphate <=> D-Erythrose 4-phosphate + D-Fructose 6-phosphate (R08575, EC 2.2.1.2). Catalysed by transaldolase: tal (AOP6_2725).
(10) From the product of step 8: Sedoheptulose 1,7-bisphosphate <=> Sedoheptulose 7-phosphate. Reaction R01845. No gene is listed for this step.
(11) Sedoheptulose 7-phosphate + D-Glyceraldehyde 3-phosphate <=> D-Ribose 5-phosphate + D-Xylulose 5-phosphate (R01641, EC 2.2.1.1). Catalysed by transketolase: tklB, tklA, tkt.
(12) D-Ribose 5-phosphate <=> D-Ribulose 5-phosphate. Reaction R01056. No gene is listed for this step.
(13) From the product of step 11: D-Xylulose 5-phosphate <=> D-Ribulose 5-phosphate. D-Ribulose 5-phosphate <=> D-Xylulose 5-phosphate (R01529, EC 5.1.3.1). Catalysed by ribulose-phosphate 3-epimerase: rpe (AOP6_2717).
(14) D-Ribulose 5-phosphate <=> D-Ribulose 1,5-bisphosphate. Reaction R01523. No gene is listed for this step.

Reaction sequence 39 (genes listed for only part of it):
(1) 5-Phospho-alpha-D-ribose 1-diphosphate <=> 1-(5-Phospho-D-ribosyl)-ATP. 1-(5-Phospho-D-ribosyl)-ATP + Diphosphate <=> ATP + 5-Phospho-alpha-D-ribose 1-diphosphate (R01071, EC 2.4.2.17). Catalysed by ATP phosphoribosyltransferase: hisG2 (AOP6_0384); ATP phosphoribosyltransferase regulatory subunit: hisZ (AOP6_2694).
(2) 1-(5-Phospho-D-ribosyl)-ATP <=> Phosphoribosyl-AMP. 1-(5-Phospho-D-ribosyl)-ATP + H2O <=> Phosphoribosyl-AMP + Diphosphate (R04035, EC 3.6.1.31). Catalysed by phosphoribosyl-AMP cyclohydrolase / phosphoribosyl-ATP pyrophosphohydrolase: hisI (AOP6_0390).
(3) Phosphoribosyl-AMP <=> 5-(5-Phospho-D-ribosylaminoformimino)-1-(5-phosphoribosyl)-imidazole-4-carboxamide. Phosphoribosyl-AMP + H2O <=> 5-(5-Phospho-D-ribosylaminoformimino)-1-(5-phosphoribosyl)-imidazole-4-carboxamide (R04037, EC 3.5.4.19). Catalysed by phosphoribosyl-AMP cyclohydrolase / phosphoribosyl-ATP pyrophosphohydrolase: hisI.
(4) 5-(5-Phospho-D-ribosylaminoformimino)-1-(5-phosphoribosyl)-imidazole-4-carboxamide <=> N-(5'-Phospho-D-1'-ribulosylformimino)-5-amino-1-(5''-phospho-D-ribosyl)-4-imidazolecarboxamide (R04640, EC 5.3.1.16). Catalysed by phosphoribosylformimino-5-aminoimidazole carboxamide ribotide isomerase: hisA (AOP6_0388).
(5) N-(5'-Phospho-D-1'-ribulosylformimino)-5-amino-1-(5''-phospho-D-ribosyl)-4-imidazolecarboxamide <=> D-erythro-1-(Imidazol-4-yl)glycerol 3-phosphate. N-(5'-Phospho-D-1'-ribulosylformimino)-5-amino-1-(5''-phospho-D-ribosyl)-4-imidazolecarboxamide + L-Glutamine <=> D-erythro-1-(Imidazol-4-yl)glycerol 3-phosphate + 1-(5'-Phosphoribosyl)-5-amino-4-imidazolecarboxamide + L-Glutamate (R04558, EC 4.3.2.10). Catalysed by imidazole glycerol-phosphate synthase subunit HisF: hisF (AOP6_0389); imidazole glycerol-phosphate synthase subunit HisH: hisH (AOP6_0387).
(6) D-erythro-1-(Imidazol-4-yl)glycerol 3-phosphate <=> 3-(Imidazol-4-yl)-2-oxopropyl phosphate. D-erythro-1-(Imidazol-4-yl)glycerol 3-phosphate <=> 3-(Imidazol-4-yl)-2-oxopropyl phosphate + H2O (R03457, EC 4.2.1.19). Catalysed by imidazoleglycerol-phosphate dehydratase: hisB (AOP6_0386).
(7) 3-(Imidazol-4-yl)-2-oxopropyl phosphate <=> L-Histidinol phosphate. L-Histidinol phosphate + 2-Oxoglutarate <=> 3-(Imidazol-4-yl)-2-oxopropyl phosphate + L-Glutamate (R03243, EC 2.6.1.9). Catalysed by histidinol-phosphate aminotransferase: hisC (AOP6_0164).
(8) L-Histidinol phosphate <=> L-Histidinol. Reaction R03013. No gene is listed for this step.
(9) L-Histidinol <=> L-Histidinal. L-Histidinol + NAD+ <=> L-Histidinal + NADH + H+ (R03012, EC 1.1.1.23). Catalysed by histidinol dehydrogenase: hisD (AOP6_0385).
(10) L-Histidinal <=> L-Histidine. L-Histidinal + H2O + NAD+ <=> L-Histidine + NADH + H+ (R01163, EC 1.1.1.23). Catalysed by histidinol dehydrogenase: hisD.

Reaction sequence 40 (genes listed for only part of it):
(1) L-Glutamate <=> L-Glutamyl-tRNA(Glu). tRNA(Glu) + L-Glutamate + ATP <=> L-Glutamyl-tRNA(Glu) + Diphosphate + AMP (R05578, EC 6.1.1.17). Catalysed by glutamyl-tRNA synthetase: gltX (AOP6_1502).
(2) L-Glutamyl-tRNA(Glu) <=> (S)-4-Amino-5-oxopentanoate. L-Glutamyl-tRNA(Glu) + NADPH + H+ <=> (S)-4-Amino-5-oxopentanoate + tRNA(Glu) + NADP+ (R04109, EC 1.2.1.70). Catalysed by glutamyl-tRNA reductase: hemA (AOP6_0297).
(3) (S)-4-Amino-5-oxopentanoate <=> 5-Aminolevulinate. 5-Aminolevulinate <=> (S)-4-Amino-5-oxopentanoate (R02272, EC 5.4.3.8). Catalysed by glutamate-1-semialdehyde 2,1-aminomutase: hemL (AOP6_0136).
(4) 5-Aminolevulinate <=> Porphobilinogen. 2 5-Aminolevulinate <=> Porphobilinogen + 2 H2O (R00036, EC 4.2.1.24). Catalysed by porphobilinogen synthase: hemB (AOP6_0300).
(5) Porphobilinogen <=> Hydroxymethylbilane. 4 Porphobilinogen + H2O <=> Hydroxymethylbilane + 4 Ammonia (R00084, EC 2.5.1.61). Catalysed by hydroxymethylbilane synthase: hemC (AOP6_0298).
(6) Hydroxymethylbilane <=> Uroporphyrinogen III. Hydroxymethylbilane <=> Uroporphyrinogen III + H2O (R03165, EC 4.2.1.75). Catalysed by uroporphyrinogen III methyltransferase / synthase: hemD (AOP6_0299).
(7) Uroporphyrinogen III <=> Coproporphyrinogen III. Uroporphyrinogen III <=> Coproporphyrinogen III + 4 CO2 (R03197, EC 4.1.1.37). Catalysed by uroporphyrinogen decarboxylase: hemE (AOP6_0643).
(8) Coproporphyrinogen III <=> Protoporphyrinogen IX. Reaction R03220 or R06895. No gene is listed for this step.
(9) Protoporphyrinogen IX <=> Protoporphyrin. Protoporphyrinogen IX + 3 Oxygen <=> Protoporphyrin + 3 Hydrogen peroxide (R03222, EC 1.3.3.4). Catalysed by protoporphyrinogen/coproporphyrinogen III oxidase: hemY (AOP6_0647).
(10) Protoporphyrin <=> Heme. Protoporphyrin + Fe2+ <=> Heme + 2 H+ (R00310, EC 4.98.1.1). Catalysed by protoporphyrin/coproporphyrin ferrochelatase: hemH (AOP6_0644).

Reaction sequence 41 (genes listed for only part of it):
(1) GTP <=> 2,5-Diamino-6-(5-phospho-D-ribosylamino)pyrimidin-4(3H)-one. GTP + 4 H2O <=> Formate + 2,5-Diamino-6-(5-phospho-D-ribosylamino)pyrimidin-4(3H)-one + 2 Orthophosphate (R00425, EC 3.5.4.25). Catalysed by 3,4-dihydroxy 2-butanone 4-phosphate synthase / GTP cyclohydrolase II: ribA (AOP6_1593).
(2) 2,5-Diamino-6-(5-phospho-D-ribosylamino)pyrimidin-4(3H)-one <=> 5-Amino-6-(5'-phosphoribosylamino)uracil. 2,5-Diamino-6-(5-phospho-D-ribosylamino)pyrimidin-4(3H)-one + H2O <=> 5-Amino-6-(5'-phosphoribosylamino)uracil + Ammonia (R03459, EC 3.5.4.26). Catalysed by diaminohydroxyphosphoribosylaminopyrimidine deaminase / 5-amino-6-(5-phosphoribosylamino)uracil reductase: ribD (AOP6_1595).
(3) 5-Amino-6-(5'-phosphoribosylamino)uracil <=> 5-Amino-6-(5'-phospho-D-ribitylamino)uracil. 5-Amino-6-(5'-phospho-D-ribitylamino)uracil + NADP+ <=> 5-Amino-6-(5'-phosphoribosylamino)uracil + NADPH + H+ (R03458, EC 1.1.1.193). Catalysed by diaminohydroxyphosphoribosylaminopyrimidine deaminase / 5-amino-6-(5-phosphoribosylamino)uracil reductase: ribD.
(4) 5-Amino-6-(5'-phospho-D-ribitylamino)uracil <=> 5-Amino-6-(1-D-ribitylamino)uracil. Reaction R07280. No gene is listed for this step.
(5) New starting compound: D-Ribulose 5-phosphate <=> L-3,4-Dihydroxybutan-2-one 4-phosphate. D-Ribulose 5-phosphate <=> L-3,4-Dihydroxybutan-2-one 4-phosphate + Formate (R07281, EC 4.1.99.12). Catalysed by 3,4-dihydroxy 2-butanone 4-phosphate synthase / GTP cyclohydrolase II: ribA.
(6) 5-Amino-6-(1-D-ribitylamino)uracil + L-3,4-Dihydroxybutan-2-one 4-phosphate <=> 6,7-Dimethyl-8-(D-ribityl)lumazine. 5-Amino-6-(1-D-ribitylamino)uracil + L-3,4-Dihydroxybutan-2-one 4-phosphate <=> 6,7-Dimethyl-8-(D-ribityl)lumazine + 2 H2O + Orthophosphate (R04457, EC 2.5.1.78). Catalysed by 6,7-dimethyl-8-ribityllumazine synthase: ribH (AOP6_1592).
(7) 6,7-Dimethyl-8-(D-ribityl)lumazine <=> Riboflavin. 2 6,7-Dimethyl-8-(D-ribityl)lumazine <=> Riboflavin + 5-Amino-6-(1-D-ribitylamino)uracil (R00066, EC 2.5.1.9). Catalysed by riboflavin synthase: ribE (AOP6_1594).
(8) Riboflavin <=> FMN. ATP + Riboflavin <=> ADP + FMN (R00549, EC 2.7.1.26). Catalysed by riboflavin kinase / FMN adenylyltransferase: ribF (AOP6_2009).
(9) FMN <=> FAD. ATP + FMN <=> Diphosphate + FAD (R00161, EC 2.7.7.2). Catalysed by riboflavin kinase / FMN adenylyltransferase: ribF.

Reaction sequence 42:
(1) ADP <=> dADP. dADP + Thioredoxin disulfide + H2O <=> Thioredoxin + ADP (R02017, EC 1.17.4.1). Catalysed by ribonucleoside-diphosphate reductase alpha chain: nrdJ (AOP6_1457).
(2) dADP <=> dATP. ATP + dADP <=> ADP + dATP (R01137, EC 2.7.4.6). Catalysed by nucleoside-diphosphate kinase: ndk.
(3) New starting compound: GDP <=> dGDP. dGDP + Thioredoxin disulfide + H2O <=> GDP + Thioredoxin (R02019, EC 1.17.4.1). Catalysed by ribonucleoside-diphosphate reductase alpha chain: nrdJ.
(4) dGDP <=> dGTP. ATP + dGDP <=> ADP + dGTP (R01857, EC 2.7.4.6). Catalysed by nucleoside-diphosphate kinase: ndk.
(5) New starting compound: CDP <=> dCDP. dCDP + Thioredoxin disulfide + H2O <=> Thioredoxin + CDP (R02024, EC 1.17.4.1). Catalysed by ribonucleoside-diphosphate reductase alpha chain: nrdJ.
(6) dCDP <=> dCTP. ATP + dCDP <=> ADP + dCTP (R02326, EC 2.7.4.6). Catalysed by nucleoside-diphosphate kinase: ndk.
(7) New starting compound: UDP <=> dUDP. dUDP + Thioredoxin disulfide + H2O <=> Thioredoxin + UDP (R02018, EC 1.17.4.1). Catalysed by ribonucleoside-diphosphate reductase alpha chain: nrdJ.
(8) dUDP <=> dUTP. ATP + dUDP <=> ADP + dUTP (R02331, EC 2.7.4.6). Catalysed by nucleoside-diphosphate kinase: ndk.

Reaction sequence 43 (genes listed for only part of it):
(1) UDP-N-acetyl-alpha-D-glucosamine <=> UDP-3-O-(3-hydroxytetradecanoyl)-N-acetylglucosamine. (3R)-3-Hydroxytetradecanoyl-[acyl-carrier protein] + UDP-N-acetyl-alpha-D-glucosamine <=> Acyl-carrier protein + UDP-3-O-(3-hydroxytetradecanoyl)-N-acetylglucosamine (R04567, EC 2.3.1.129). Catalysed by UDP-N-acetylglucosamine acyltransferase: lpxA-1 (AOP6_1908).
(2) UDP-3-O-(3-hydroxytetradecanoyl)-N-acetylglucosamine <=> UDP-3-O-(3-hydroxytetradecanoyl)-D-glucosamine. UDP-3-O-(3-hydroxytetradecanoyl)-N-acetylglucosamine + H2O <=> UDP-3-O-(3-hydroxytetradecanoyl)-D-glucosamine + Acetate (R04587, EC 3.5.1.108). Catalysed by UDP-3-O-[3-hydroxymyristoyl] N-acetylglucosamine deacetylase: lpxC (AOP6_0964).
(3) UDP-3-O-(3-hydroxytetradecanoyl)-D-glucosamine <=> UDP-2,3-bis(3-hydroxytetradecanoyl)glucosamine. UDP-3-O-(3-hydroxytetradecanoyl)-D-glucosamine + (3R)-3-Hydroxytetradecanoyl-[acyl-carrier protein] <=> UDP-2,3-bis(3-hydroxytetradecanoyl)glucosamine + Acyl-carrier protein (R04550, EC 2.3.1.191). Catalysed by UDP-3-O-[3-hydroxymyristoyl] glucosamine N-acyltransferase: lpxD (AOP6_1910).
(4) UDP-2,3-bis(3-hydroxytetradecanoyl)glucosamine <=> Lipid X. UDP-2,3-bis(3-hydroxytetradecanoyl)glucosamine + H2O <=> UMP + Lipid X (R04549, EC 3.6.1.54). Catalysed by UDP-2,3-diacylglucosamine hydrolase: lpxH (AOP6_1224).
(5) UDP-2,3-bis(3-hydroxytetradecanoyl)glucosamine + Lipid X <=> Lipid A disaccharide. UDP-2,3-bis(3-hydroxytetradecanoyl)glucosamine + Lipid X <=> UDP + Lipid A disaccharide (R04606, EC 2.4.1.182). Catalysed by lipid-A-disaccharide synthase: lpxB (AOP6_1907).
(6) Lipid A disaccharide <=> 2,3,2'3'-Tetrakis(3-hydroxytetradecanoyl)-D-glucosaminyl-1,6-beta-D-glucosamine 1,4'-bisphosphate. ATP + Lipid A disaccharide <=> ADP + 2,3,2'3'-Tetrakis(3-hydroxytetradecanoyl)-D-glucosaminyl-1,6-beta-D-glucosamine 1,4'-bisphosphate (R04657, EC 2.7.1.130). Catalysed by tetraacyldisaccharide 4'-kinase: lpxK (AOP6_1903).
(7) 2,3,2'3'-Tetrakis(3-hydroxytetradecanoyl)-D-glucosaminyl-1,6-beta-D-glucosamine 1,4'-bisphosphate <=> 3-Deoxy-D-manno-octulosonyl-lipid IV(A). 2,3,2'3'-Tetrakis(3-hydroxytetradecanoyl)-D-glucosaminyl-1,6-beta-D-glucosamine 1,4'-bisphosphate + CMP-3-deoxy-D-manno-octulosonate <=> 3-Deoxy-D-manno-octulosonyl-lipid IV(A) + CMP (R04658, EC 2.4.99.12). Catalysed by 3-deoxy-D-manno-octulosonic-acid transferase: kdtA (AOP6_1904).
(8) 3-Deoxy-D-manno-octulosonyl-lipid IV(A) <=> KDO2-lipid IVA. 3-Deoxy-D-manno-octulosonyl-lipid IV(A) + CMP-3-deoxy-D-manno-octulosonate <=> KDO2-lipid IVA + CMP (R05074, EC 2.4.99.13). Catalysed by 3-deoxy-D-manno-octulosonic-acid transferase: kdtA.
(9) KDO2-lipid IVA <=> Lauroyl-KDO2-lipid IV(A). Reaction R05146. No gene is listed for this step.
(10) Lauroyl-KDO2-lipid IV(A) <=> KDO2-lipid A. Reaction R05075. No gene is listed for this step.

Reaction sequence 44 (genes listed for only part of it):
(1) D-Glyceraldehyde 3-phosphate + Pyruvate <=> 1-Deoxy-D-xylulose 5-phosphate. Pyruvate + D-Glyceraldehyde 3-phosphate <=> 1-Deoxy-D-xylulose 5-phosphate + CO2 (R05636, EC 2.2.1.7). Catalysed by 1-deoxy-D-xylulose-5-phosphate synthase: dxs1 (AOP6_1161).
(2) 1-Deoxy-D-xylulose 5-phosphate <=> 2-C-Methyl-D-erythritol 4-phosphate. 2-C-Methyl-D-erythritol 4-phosphate + NADP+ <=> 1-Deoxy-D-xylulose 5-phosphate + NADPH + H+ (R05688, EC 1.1.1.267). Catalysed by 1-deoxy-D-xylulose-5-phosphate reductoisomerase: dxr (AOP6_1640).
(3) 2-C-Methyl-D-erythritol 4-phosphate <=> 4-(Cytidine 5'-diphospho)-2-C-methyl-D-erythritol. 2-C-Methyl-D-erythritol 4-phosphate + CTP <=> 4-(Cytidine 5'-diphospho)-2-C-methyl-D-erythritol + Diphosphate (R05633, EC 2.7.7.60). Catalysed by 2-C-methyl-D-erythritol 4-phosphate cytidylyltransferase: ispD (AOP6_0094).
(4) 4-(Cytidine 5'-diphospho)-2-C-methyl-D-erythritol <=> 2-Phospho-4-(cytidine 5'-diphospho)-2-C-methyl-D-erythritol. 4-(Cytidine 5'-diphospho)-2-C-methyl-D-erythritol + ATP <=> 2-Phospho-4-(cytidine 5'-diphospho)-2-C-methyl-D-erythritol + ADP (R05634, EC 2.7.1.148). Catalysed by 4-diphosphocytidyl-2-C-methyl-D-erythritol kinase: ispE (AOP6_2127).
(5) 2-Phospho-4-(cytidine 5'-diphospho)-2-C-methyl-D-erythritol <=> 2-C-Methyl-D-erythritol 2,4-cyclodiphosphate. 2-Phospho-4-(cytidine 5'-diphospho)-2-C-methyl-D-erythritol <=> 2-C-Methyl-D-erythritol 2,4-cyclodiphosphate + CMP (R05637, EC 4.6.1.12). Catalysed by 2-C-methyl-D-erythritol 2,4-cyclodiphosphate synthase: ispF (AOP6_0095).
(6) 2-C-Methyl-D-erythritol 2,4-cyclodiphosphate <=> 1-Hydroxy-2-methyl-2-butenyl 4-diphosphate. 2-C-Methyl-D-erythritol 2,4-cyclodiphosphate + 2 Reduced ferredoxin <=> 1-Hydroxy-2-methyl-2-butenyl 4-diphosphate + H2O + 2 Oxidized ferredoxin (R08689, EC 1.17.7.1). Catalysed by (E)-4-hydroxy-3-methylbut-2-enyl-diphosphate synthase: ispG (AOP6_2271). Alternatively: 1-Hydroxy-2-methyl-2-butenyl 4-diphosphate + H2O + Oxidized flavodoxin <=> 2-C-Methyl-D-erythritol 2,4-cyclodiphosphate + Reduced flavodoxin (R10859, EC 1.17.7.3). Catalysed by (E)-4-hydroxy-3-methylbut-2-enyl-diphosphate synthase: ispG.
(7) 1-Hydroxy-2-methyl-2-butenyl 4-diphosphate <=> Isopentenyl diphosphate. 1-Hydroxy-2-methyl-2-butenyl 4-diphosphate + 2 Reduced ferredoxin + 2 H+ <=> Isopentenyl diphosphate + 2 Oxidized ferredoxin + H2O (R05884, EC 1.17.7.4). Catalysed by 4-hydroxy-3-methylbut-2-en-1-yl diphosphate reductase: ispH (AOP6_1422).
(8) Isopentenyl diphosphate <=> Dimethylallyl diphosphate. Reaction R01123. No gene is listed for this step.

Reaction sequence 45 (genes listed for only part of it):
(1) L-Glutamyl-tRNA(Glu) <=> (S)-4-Amino-5-oxopentanoate. Reaction R04109 (hemA), as in step 2 of reaction sequence 40.
(2) (S)-4-Amino-5-oxopentanoate <=> 5-Aminolevulinate. Reaction R02272 (hemL), as in step 3 of reaction sequence 40.
(3) 5-Aminolevulinate <=> Porphobilinogen. Reaction R00036 (hemB), as in step 4 of reaction sequence 40.
(4) Porphobilinogen <=> Hydroxymethylbilane. Reaction R00084 (hemC), as in step 5 of reaction sequence 40.
(5) Hydroxymethylbilane <=> Uroporphyrinogen III. Reaction R03165 (hemD), as in step 6 of reaction sequence 40.
(6) Uroporphyrinogen III <=> Coproporphyrinogen III. Reaction R03197 (hemE), as in step 7 of reaction sequence 40.
(7) Coproporphyrinogen III <=> Coproporphyrin III. Coproporphyrinogen III + 3 Oxygen <=> Coproporphyrin III + 3 Hydrogen peroxide (R04178, EC 1.3.3.15). Catalysed by protoporphyrinogen/coproporphyrinogen III oxidase: hemY.
(8) Coproporphyrin III <=> Fe-coproporphyrin III. Fe-coproporphyrin III + 2 H+ <=> Coproporphyrin III + Fe2+ (R11329, EC 4.99.1.9). Catalysed by protoporphyrin/coproporphyrin ferrochelatase: hemH.
(9) Fe-coproporphyrin III <=> Heme. Reaction R11522. No gene is listed for this step.

Reaction sequence 46 (genes listed for only part of it):
(1) Sulfur-carrier protein <=> Adenylyl-[sulfur-carrier protein]. Sulfur-carrier protein + ATP <=> Adenylyl-[sulfur-carrier protein] + Diphosphate (R07459, EC 2.7.7.73). Catalysed by sulfur carrier protein ThiS adenylyltransferase: AOP6_0736.
(2) Adenylyl-[sulfur-carrier protein] <=> Thiocarboxy-[sulfur-carrier protein]. Reaction R07461. No gene is listed for this step.
(3) New starting compound: L-Tyrosine <=> Iminoglycine. L-Tyrosine + S-Adenosyl-L-methionine + Reduced acceptor <=> Iminoglycine + 4-Cresol + 5'-Deoxyadenosine + L-Methionine + Acceptor (R10246, EC 4.1.99.19). Catalysed by 2-iminoacetate synthase: thiH (AOP6_0733).
(4) 1-Deoxy-D-xylulose 5-phosphate + Iminoglycine + Thiocarboxy-[sulfur-carrier protein] <=> 2-[(2R,5Z)-2-Carboxy-4-methylthiazol-5(2H)-ylidene]ethyl phosphate. 1-Deoxy-D-xylulose 5-phosphate + Iminoglycine + Thiocarboxy-[sulfur-carrier protein] <=> 2-[(2R,5Z)-2-Carboxy-4-methylthiazol-5(2H)-ylidene]ethyl phosphate + Sulfur-carrier protein + 2 H2O (R10247, EC 2.8.1.10). Catalysed by thiazole synthase: thiG (AOP6_0734).
(5) 2-[(2R,5Z)-2-Carboxy-4-methylthiazol-5(2H)-ylidene]ethyl phosphate <=> 2-(2-Carboxy-4-methylthiazol-5-yl)ethyl phosphate. Reaction R09977. No gene is listed for this step.
(6) New starting compound: Aminoimidazole ribotide <=> 4-Amino-2-methyl-5-(phosphooxymethyl)pyrimidine. Aminoimidazole ribotide + S-Adenosyl-L-methionine <=> 4-Amino-2-methyl-5-(phosphooxymethyl)pyrimidine + 5'-Deoxyadenosine + L-Methionine + Formate + CO (R03472, EC 4.1.99.17). Catalysed by phosphomethylpyrimidine synthase: thiC-1 (AOP6_2350).
(7) 4-Amino-2-methyl-5-(phosphooxymethyl)pyrimidine <=> 4-Amino-5-hydroxymethyl-2-methylpyrimidine diphosphate. Reaction R04509 (thiDE), as in step 3 of reaction sequence 28.
(8) 4-Amino-5-hydroxymethyl-2-methylpyrimidine diphosphate + 2-(2-Carboxy-4-methylthiazol-5-yl)ethyl phosphate <=> Thiamin monophosphate. 4-Amino-5-hydroxymethyl-2-methylpyrimidine diphosphate + 2-(2-Carboxy-4-methylthiazol-5-yl)ethyl phosphate <=> Thiamin monophosphate + Diphosphate + CO2 (R10712, EC 2.5.1.3). Catalysed by thiamine-phosphate pyrophosphorylase: thiE; hydroxymethylpyrimidine kinase / phosphomethylpyrimidine kinase / thiamine-phosphate diphosphorylase: thiDE.
(9) Thiamin monophosphate <=> Thiamin diphosphate. ATP + Thiamin monophosphate <=> ADP + Thiamin diphosphate (R00617, EC 2.7.4.16). Catalysed by thiamine-monophosphate kinase: thiL (AOP6_2832).

Reaction sequence 47:
(1) L-Glutamine <=> Carbamoyl phosphate. 2 ATP + L-Glutamine + HCO3- + H2O <=> 2 ADP + Orthophosphate + L-Glutamate + Carbamoyl phosphate (R00575, EC 6.3.5.5). Catalysed by carbamoyl-phosphate synthase large subunit: AOP6_0264, carB (AOP6_1541); carbamoyl-phosphate synthase small subunit: carA (AOP6_1540).
(2) Carbamoyl phosphate <=> N-Carbamoyl-L-aspartate. Carbamoyl phosphate + L-Aspartate <=> Orthophosphate + N-Carbamoyl-L-aspartate (R01397, EC 2.1.3.2). Catalysed by aspartate carbamoyltransferase catalytic subunit: pyrB (AOP6_1538).
(3) N-Carbamoyl-L-aspartate <=> (S)-Dihydroorotate. (S)-Dihydroorotate + H2O <=> N-Carbamoyl-L-aspartate (R01993, EC 3.5.2.3). Catalysed by dihydroorotase: pyrC (AOP6_1539).
(4) (S)-Dihydroorotate <=> Orotate. (S)-Dihydroorotate + NAD+ <=> Orotate + H+ + NADH (R01869, EC 1.3.1.14). Catalysed by dihydroorotate dehydrogenase electron transfer subunit: pyrK (AOP6_1845); dihydroorotate dehydrogenase (NAD+) catalytic subunit: pyrD (AOP6_1844).
(5) Orotate + 5-Phospho-alpha-D-ribose 1-diphosphate <=> Orotidine 5'-phosphate. Orotidine 5'-phosphate + Diphosphate <=> Orotate + 5-Phospho-alpha-D-ribose 1-diphosphate (R01870, EC 2.4.2.10). Catalysed by orotate phosphoribosyltransferase: pyrE (AOP6_1326).
(6) Orotidine 5'-phosphate <=> UMP. Orotidine 5'-phosphate <=> UMP + CO2 (R00965, EC 4.1.1.23). Catalysed by orotidine-5'-phosphate decarboxylase: pyrF (AOP6_2268).

Reaction sequence 48:
(1) UDP <=> dUDP. Reaction R02018 (nrdJ), as in step 7 of reaction sequence 42.
(2) dUDP <=> dUTP. Reaction R02331 (ndk), as in step 8 of reaction sequence 42.
(3) dUTP <=> dUMP. dUTP + H2O <=> dUMP + Diphosphate (R02100, EC 3.6.1.23). Catalysed by dUTP diphosphatase: dut (AOP6_1313).
(4) dUMP <=> dTMP. 5,10-Methylenetetrahydrofolate + dUMP + NADPH + H+ <=> Tetrahydrofolate + dTMP + NADP+ (R06613, EC 2.1.1.148). Catalysed by thymidylate synthase (FAD): thyX (AOP6_0380).
(5) dTMP <=> dTDP. ATP + dTMP <=> ADP + dTDP (R02094, EC 2.7.4.9). Catalysed by dTMP kinase: tmk (AOP6_1815).
(6) dTDP <=> dTTP. ATP + dTDP <=> ADP + dTTP (R02093, EC 2.7.4.6). Catalysed by nucleoside-diphosphate kinase: ndk.

Reaction sequence 49 (genes listed for only part of it):
(1) Uroporphyrinogen III <=> Precorrin 2. 2 S-Adenosyl-L-methionine + Uroporphyrinogen III <=> 2 S-Adenosyl-L-homocysteine + Precorrin 2 (R03194, EC 2.1.1.107). Catalysed by uroporphyrin-III C-methyltransferase: AOP6_0815; uroporphyrinogen III methyltransferase / synthase: hemD.
(2) Precorrin 2 <=> Precorrin 3A. Reaction R03948. No gene is listed for this step.
(3) Precorrin 3A <=> Precorrin 3B. Reaction R05217. No gene is listed for this step.
(4) Precorrin 3B <=> Precorrin 4. S-Adenosyl-L-methionine + Precorrin 3B <=> S-Adenosyl-L-homocysteine + Precorrin 4 (R05180, EC 2.1.1.131). Catalysed by precorrin-3B C17-methyltransferase / cobalt-factor III methyltransferase: AOP6_0813.
(5) Precorrin 4 <=> Precorrin 5. S-Adenosyl-L-methionine + Precorrin 4 <=> S-Adenosyl-L-homocysteine + Precorrin 5 (R05181, EC 2.1.1.133). Catalysed by precorrin-4/cobalt-precorrin-4 C11-methyltransferase: AOP6_0811.
(6) Precorrin 5 <=> Precorrin 6X. Reaction R05219. No gene is listed for this step.
(7) Precorrin 6X <=> Precorrin 6Y. Reaction R05150. No gene is listed for this step.
(8) Precorrin 6Y <=> Precorrin 8X. 2 S-Adenosyl-L-methionine + Precorrin 6Y <=> 2 S-Adenosyl-L-homocysteine + Precorrin 8X + CO2 (R05149, EC 2.1.1.132). Catalysed by precorrin-6B C5,15-methyltransferase / cobalt-precorrin-6B C5,C15-methyltransferase: cbiET (AOP6_2485).

Name of this pathway: Metabolic pathways - Desulfuromonas sp. AOP6
KEGG pathway dep01100
